One subsystem of AGORA2 Enterococcus faecalis Merz204, a genome-scale metabolic model of Enterococcus faecalis Merz204, version 2.01: 109 reactions and 6 genes.

- 2-methylpropionyl-ACP,isobutyryl-ACP + H+ + Malonyl-[acyl-carrier protein] => 4-methyl-3-oxo-pentanoyl-ACP + acyl carrier protein + CO2 in the cytosol. 2-methylpropionyl-ACPmalonyl-[acyl-carrier-protein] C-acyltransferase (decarboxylating) (EC 2.3.1.41), encoded by (WU7_RS04950 or WU7_RS15415) and WU7_RS15440.
- 4-methyl-3-oxo-pentanoyl-ACP + H+ + NADPH <=> 4-methyl-3-hydroxy-pentanoyl-ACP + NADP+ in the cytosol. 4-methyl-3-oxo-pentanoyl-ACPNADP+ oxidoreductase (EC 1.1.1.100), encoded by WU7_RS15420.
- 3-methylbutanoyl-ACP,isovaleryl-ACP + H+ + Malonyl-[acyl-carrier protein] => 5-methyl-3-oxo-hexanoyl-ACP + acyl carrier protein + CO2 in the cytosol. 3-methylbutanoyl-ACPmalonyl-[acyl-carrier-protein] C-acyltransferase (decarboxylating) (EC 2.3.1.41), encoded by WU7_RS15440 and (WU7_RS15415 or WU7_RS04950).
- 5-methyl-3-oxo-hexanoyl-ACP + H+ + NADPH <=> 5-methyl-3-hydroxy-hexanoyl-ACP + NADP+ in the cytosol. 5-methyl-3-oxo-hexanoyl-ACPNADP+ oxidoreductase (EC 1.1.1.100), encoded by WU7_RS15420.
- 5-methyl-3-hydroxy-hexanoyl-ACP => 5-methyl-trans-hex-2-enoyl-ACP + H2O in the cytosol. 5-methyl-3-hydroxy-hexanoyl-ACP hydro-lyase (EC 4.2.1.59), no gene assigned.
- 5-methyl-trans-hex-2-enoyl-ACP + H+ + NADH => 5-methyl-hexanoyl-ACP + NAD+ in the cytosol. 5-methyl-trans-hex-2-enoyl-ACPNAD+ oxidoreductase (A-specific) (EC 1.3.1.9), encoded by WU7_RS04945.
- 5-methyl-hexanoyl-ACP + H+ + Malonyl-[acyl-carrier protein] => 7-methyl-3-oxo-octanoyl-ACP + acyl carrier protein + CO2 in the cytosol. 5-methyl-hexanoyl-ACPmalonyl-[acyl-carrier-protein] C-acyltransferase (decarboxylating) (EC 2.3.1.41), encoded by WU7_RS15440 and (WU7_RS15415 or WU7_RS04950).
- 7-methyl-3-oxo-octanoyl-ACP + H+ + NADPH <=> 7-methyl-3-hydroxy-octanoyl-ACP + NADP+ in the cytosol. 7-methyl-3-oxo-octanoyl-ACPNADP+ oxidoreductase (EC 1.1.1.100), encoded by WU7_RS15420.
- 7-methyl-3-hydroxy-octanoyl-ACP => 7-methyl-trans-oct-2-enoyl-ACP + H2O in the cytosol. 7-methyl-3-hydroxy-octanoyl-ACP hydro-lyase (EC 4.2.1.59), no gene assigned.
- 7-methyl-trans-oct-2-enoyl-ACP + H+ + NADH => 7-methyl-octanoyl-ACP + NAD+ in the cytosol. 7-methyl-trans-oct-2-enoyl-ACPNAD+ oxidoreductase (A-specific) (EC 1.3.1.9), encoded by WU7_RS04945.
- 7-methyl-octanoyl-ACP + H+ + Malonyl-[acyl-carrier protein] => 9-methyl-3-oxo-decanoyl-ACP + acyl carrier protein + CO2 in the cytosol. 7-methyl-octanoyl-ACPmalonyl-[acyl-carrier-protein] C-acyltransferase (decarboxylating) (EC 2.3.1.41), encoded by (WU7_RS15415 or WU7_RS04950) and WU7_RS15440.
- 9-methyl-3-oxo-decanoyl-ACP + H+ + NADPH <=> 9-methyl-3-hydroxy-decanoyl-ACP + NADP+ in the cytosol. 9-methyl-3-oxo-decanoyl-ACPNADP+ oxidoreductase (EC 1.1.1.100), encoded by WU7_RS15420.
- 9-methyl-3-hydroxy-decanoyl-ACP => 9-methyl-trans-dec-2-enoyl-ACP + H2O in the cytosol. 9-methyl-3-hydroxy-decanoyl-ACP hydro-lyase (EC 4.2.1.59), no gene assigned.
- 9-methyl-trans-dec-2-enoyl-ACP + H+ + NADH => 9-methyl-decanoyl-ACP + NAD+ in the cytosol. 9-methyl-trans-dec-2-enoyl-ACPNAD+ oxidoreductase (A-specific) (EC 1.3.1.9), encoded by WU7_RS04945.
- 9-methyl-decanoyl-ACP + H+ + Malonyl-[acyl-carrier protein] => 11-methyl-3-oxo-dodecanoyl-ACP + acyl carrier protein + CO2 in the cytosol. 9-methyl-decanoyl-ACPmalonyl-[acyl-carrier-protein] C-acyltransferase (decarboxylating) (EC 2.3.1.41), encoded by WU7_RS15440 and (WU7_RS15415 or WU7_RS04950).
- 11-methyl-3-oxo-dodecanoyl-ACP + H+ + NADPH <=> 11-methyl-3-hydroxy-dodecanoyl-ACP + NADP+ in the cytosol. 11-methyl-3-oxo-dodecanoyl-ACPNADP+ oxidoreductase (EC 1.1.1.100), encoded by WU7_RS15420.
- 11-methyl-3-hydroxy-dodecanoyl-ACP => 11-methyl-trans-dodec-2-enoyl-ACP + H2O in the cytosol. 11-methyl-3-hydroxy-dodecanoyl-ACP hydro-lyase (EC 4.2.1.59), no gene assigned.
- 11-methyl-trans-dodec-2-enoyl-ACP + H+ + NADH => 11-methyl-dodecanoyl-ACP + NAD+ in the cytosol. 11-methyl-trans-dodec-2-enoyl-ACPNAD+ oxidoreductase (A-specific) (EC 1.3.1.9), encoded by WU7_RS04945.
- 11-methyl-dodecanoyl-ACP + H+ + Malonyl-[acyl-carrier protein] => 13-methyl-3-oxo-tetra-decanoyl-ACP + acyl carrier protein + CO2 in the cytosol. 11-methyl-dodecanoyl-ACPmalonyl-[acyl-carrier-protein] C-acyltransferase (decarboxylating) (EC 2.3.1.41), encoded by WU7_RS15440 and (WU7_RS04950 or WU7_RS15415).
- 13-methyl-3-oxo-tetra-decanoyl-ACP + H+ + NADPH <=> 13-methyl-3-hydroxy-tetra-decanoyl-ACP + NADP+ in the cytosol. 13-methyl-3-oxo-tetra-decanoyl-ACPNADP+ oxidoreductase (EC 1.1.1.100), encoded by WU7_RS15420.
- 13-methyl-3-hydroxy-tetra-decanoyl-ACP => 13-methyl-trans-tetra-dec-2-enoyl-ACP + H2O in the cytosol. 13-methyl-3-hydroxy-tetra-decanoyl-ACP hydro-lyase (EC 4.2.1.59), no gene assigned.
- 13-methyl-trans-tetra-dec-2-enoyl-ACP + H+ + NADH => 13-methyl-tetra-decanoyl-ACP + NAD+ in the cytosol. 13-methyl-trans-tetra-dec-2-enoyl-ACPNAD+ oxidoreductase (A-specific) (EC 1.3.1.9), encoded by WU7_RS04945.
- 13-methyl-tetra-decanoyl-ACP + H+ + Malonyl-[acyl-carrier protein] => 15-methyl-3-oxo-hexa-decanoyl-ACP + acyl carrier protein + CO2 in the cytosol. 13-methyl-tetra-decanoyl-ACPmalonyl-[acyl-carrier-protein] C-acyltransferase (decarboxylating) (EC 2.3.1.41), encoded by WU7_RS15440 and (WU7_RS04950 or WU7_RS15415).
- 15-methyl-3-oxo-hexa-decanoyl-ACP + H+ + NADPH <=> 15-methyl-3-hydroxy-hexa-decanoyl-ACP + NADP+ in the cytosol. 15-methyl-3-oxo-hexa-decanoyl-ACPNADP+ oxidoreductase (EC 1.1.1.100), encoded by WU7_RS15420.
- 15-methyl-3-hydroxy-hexa-decanoyl-ACP => 15-methyl-trans-hexa-dec-2-enoyl-ACP + H2O in the cytosol. 15-methyl-3-hydroxy-hexa-decanoyl-ACP hydro-lyase (EC 4.2.1.59), no gene assigned.
- 15-methyl-trans-hexa-dec-2-enoyl-ACP + H+ + NADH => 15-methyl-hexa-decanoyl-ACP + NAD+ in the cytosol. 15-methyl-trans-hexa-dec-2-enoyl-ACPNAD+ oxidoreductase (A-specific) (EC 1.3.1.9), encoded by WU7_RS04945.
- 2-methylbutanoyl-ACP,2-methylbutyryl-ACP + H+ + Malonyl-[acyl-carrier protein] => 4-methyl-3-oxo-hexanoyl-ACP + acyl carrier protein + CO2 in the cytosol. 4-methyl-3-oxo-hexanoyl-ACPmalonyl-[acyl-carrier-protein] C-acyltransferase (decarboxylating) (EC 2.3.1.41), encoded by (WU7_RS15415 or WU7_RS04950) and WU7_RS15440.
- 4-methyl-3-oxo-hexanoyl-ACP + H+ + NADPH <=> 4-methyl-3-hydroxy-hexanoyl-ACP + NADP+ in the cytosol. 4-methyl-3-oxo-hexanoyl-ACPNADP+ oxidoreductase (EC 1.1.1.100), encoded by WU7_RS15420.
- 4-methyl-3-hydroxy-hexanoyl-ACP => 4-methyl-trans-hex-2-enoyl-ACP + H2O in the cytosol. 4-methyl-3-hydroxy-hexanoyl-ACP hydro-lyase (EC 4.2.1.59), no gene assigned.
- 4-methyl-trans-hex-2-enoyl-ACP + H+ + NADH => 4-methyl-hexanoyl-ACP + NAD+ in the cytosol. 4-methyl-trans-hex-2-enoyl-ACPNAD+ oxidoreductase (A-specific) (EC 1.3.1.9), encoded by WU7_RS04945.
- 4-methyl-hexanoyl-ACP + H+ + Malonyl-[acyl-carrier protein] => 6-methyl-3-oxo-octanoyl-ACP + acyl carrier protein + CO2 in the cytosol. 4-methyl-hexanoyl-ACPmalonyl-[acyl-carrier-protein] C-acyltransferase (decarboxylating) (EC 2.3.1.41), encoded by (WU7_RS15415 or WU7_RS04950) and WU7_RS15440.
- 6-methyl-3-oxo-octanoyl-ACP + H+ + NADPH <=> 6-methyl-3-hydroxy-octanoyl-ACP + NADP+ in the cytosol. 6-methyl-3-oxo-octanoyl-ACPNADP+ oxidoreductase (EC 1.1.1.100), encoded by WU7_RS15420.
- 6-methyl-3-hydroxy-octanoyl-ACP => 6-methyl-trans-oct-2-enoyl-ACP + H2O in the cytosol. 6-methyl-3-hydroxy-octanoyl-ACP hydro-lyase (EC 4.2.1.59), no gene assigned.
- 6-methyl-trans-oct-2-enoyl-ACP + H+ + NADH => 6-methyl-octanoyl-ACP + NAD+ in the cytosol. 6-methyl-trans-oct-2-enoyl-ACPNAD+ oxidoreductase (A-specific) (EC 1.3.1.9), encoded by WU7_RS04945.
- 6-methyl-octanoyl-ACP + H+ + Malonyl-[acyl-carrier protein] => 8-methyl-3-oxo-decanoyl-ACP + acyl carrier protein + CO2 in the cytosol. 6-methyl-octanoyl-ACPmalonyl-[acyl-carrier-protein] C-acyltransferase (decarboxylating) (EC 2.3.1.41), encoded by WU7_RS15440 and (WU7_RS15415 or WU7_RS04950).
- 8-methyl-3-oxo-decanoyl-ACP + H+ + NADPH <=> 8-methyl-3-hydroxy-decanoyl-ACP + NADP+ in the cytosol. 8-methyl-3-oxo-decanoyl-ACPNADP+ oxidoreductase (EC 1.1.1.100), encoded by WU7_RS15420.
- 8-methyl-3-hydroxy-decanoyl-ACP => 8-methyl-trans-dec-2-enoyl-ACP + H2O in the cytosol. 8-methyl-3-hydroxy-decanoyl-ACP hydro-lyase (EC 4.2.1.59), no gene assigned.
- 8-methyl-trans-dec-2-enoyl-ACP + H+ + NADH => 8-methyl-decanoyl-ACP + NAD+ in the cytosol. 8-methyl-trans-dec-2-enoyl-ACPNAD+ oxidoreductase (A-specific) (EC 1.3.1.9), encoded by WU7_RS04945.
- 8-methyl-decanoyl-ACP + H+ + Malonyl-[acyl-carrier protein] => 10-methyl-3-oxo-dodecanoyl-ACP + acyl carrier protein + CO2 in the cytosol. 8-methyl-decanoyl-ACPmalonyl-[acyl-carrier-protein] C-acyltransferase (decarboxylating) (EC 2.3.1.41), encoded by (WU7_RS04950 or WU7_RS15415) and WU7_RS15440.
- 10-methyl-3-oxo-dodecanoyl-ACP + H+ + NADPH <=> 10-methyl-3-hydroxy-dodecanoyl-ACP + NADP+ in the cytosol. 10-methyl-3-oxo-dodecanoyl-ACPNADP+ oxidoreductase (EC 1.1.1.100), encoded by WU7_RS15420.
- 10-methyl-3-hydroxy-dodecanoyl-ACP => 10-methyl-trans-dodec-2-enoyl-ACP + H2O in the cytosol. 10-methyl-3-hydroxy-dodecanoyl-ACP hydro-lyase (EC 4.2.1.59), no gene assigned.
- 10-methyl-trans-dodec-2-enoyl-ACP + H+ + NADH => 10-methyl-dodecanoyl-ACP + NAD+ in the cytosol. 10-methyl-trans-dodec-2-enoyl-ACPNAD+ oxidoreductase (A-specific) (EC 1.3.1.9), encoded by WU7_RS04945.
- 10-methyl-dodecanoyl-ACP + H+ + Malonyl-[acyl-carrier protein] => 12-methyl-3-oxo-tetra-decanoyl-ACP + acyl carrier protein + CO2 in the cytosol. 10-methyl-dodecanoyl-ACPmalonyl-[acyl-carrier-protein] C-acyltransferase (decarboxylating) (EC 2.3.1.41), encoded by WU7_RS15440 and (WU7_RS04950 or WU7_RS15415).
- 12-methyl-3-oxo-tetra-decanoyl-ACP + H+ + NADPH <=> 12-methyl-3-hydroxy-tetra-decanoyl-ACP + NADP+ in the cytosol. 12-methyl-3-oxo-tetra-decanoyl-ACPNADP+ oxidoreductase (EC 1.1.1.100), encoded by WU7_RS15420.
- 12-methyl-3-hydroxy-tetra-decanoyl-ACP => 12-methyl-trans-tetra-dec-2-enoyl-ACP + H2O in the cytosol. 12-methyl-3-hydroxy-tetra-decanoyl-ACP hydro-lyase (EC 4.2.1.59), no gene assigned.
- 12-methyl-trans-tetra-dec-2-enoyl-ACP + H+ + NADH => 12-methyl-tetra-decanoyl-ACP + NAD+ in the cytosol. 12-methyl-trans-tetra-dec-2-enoyl-ACPNAD+ oxidoreductase (A-specific) (EC 1.3.1.9), encoded by WU7_RS04945.
- 12-methyl-tetra-decanoyl-ACP + H+ + Malonyl-[acyl-carrier protein] => 14-methyl-3-oxo-hexa-decanoyl-ACP + acyl carrier protein + CO2 in the cytosol. 12-methyl-tetra-decanoyl-ACPmalonyl-[acyl-carrier-protein] C-acyltransferase (decarboxylating) (EC 2.3.1.41), encoded by (WU7_RS15415 or WU7_RS04950) and WU7_RS15440.
- 14-methyl-3-oxo-hexa-decanoyl-ACP + H+ + NADPH <=> 14-methyl-3-hydroxy-hexa-decanoyl-ACP + NADP+ in the cytosol. 14-methyl-3-oxo-hexa-decanoyl-ACPNADP+ oxidoreductase (EC 1.1.1.100), encoded by WU7_RS15420.
- 14-methyl-3-hydroxy-hexa-decanoyl-ACP => 14-methyl-trans-hexa-dec-2-enoyl-ACP + H2O in the cytosol. 14-methyl-3-hydroxy-hexa-decanoyl-ACP hydro-lyase (EC 4.2.1.59), no gene assigned.
- 14-methyl-trans-hexa-dec-2-enoyl-ACP + H+ + NADH => 14-methyl-hexa-decanoyl-ACP + NAD+ in the cytosol. 14-methyl-trans-hexa-dec-2-enoyl-ACPNAD+ oxidoreductase (A-specific) (EC 1.3.1.9), encoded by WU7_RS04945.
- 10-methyl-trans-undec-2-enoyl-ACP + H+ + NADH => 10-methyl-undecanoyl-ACP + NAD+ in the cytosol. 10-methyl-trans-undec-2-enoyl-ACPNAD+ oxidoreductase (A-specific) (EC 1.3.1.9), encoded by WU7_RS04945.
- 10-methyl-undecanoyl-ACP + H+ + Malonyl-[acyl-carrier protein] => 12-methyl-3-oxo-tridecanoyl-ACP + acyl carrier protein + CO2 in the cytosol. 10-methyl-undecanoyl-ACPmalonyl-[acyl-carrier-protein] C-acyltransferase (decarboxylating) (EC 2.3.1.41), encoded by WU7_RS15440 and (WU7_RS04950 or WU7_RS15415).
- 12-methyl-3-oxo-tridecanoyl-ACP + H+ + NADPH <=> 12-methyl-3-hydroxy-tridecanoyl-ACP + NADP+ in the cytosol. 12-methyl-3-oxo-tridecanoyl-ACPNADP+ oxidoreductase (EC 1.1.1.100), encoded by WU7_RS15420.
- 12-methyl-trans-tridec-2-enoyl-ACP + H+ + NADH => 12-methyl-tridecanoyl-ACP + NAD+ in the cytosol. 12-methyl-trans-tridec-2-enoyl-ACPNAD+ oxidoreductase (A-specific) (EC 1.3.1.9), encoded by WU7_RS04945.
- 12-methyl-tridecanoyl-ACP + H+ + Malonyl-[acyl-carrier protein] => 14-methyl-3-oxo-pentadecanoyl-ACP + acyl carrier protein + CO2 in the cytosol. 12-methyl-tridecanoyl-ACPmalonyl-[acyl-carrier-protein] C-acyltransferase (decarboxylating) (EC 2.3.1.41), encoded by (WU7_RS15415 or WU7_RS04950) and WU7_RS15440.
- 14-methyl-3-oxo-pentadecanoyl-ACP + H+ + NADPH <=> 14-methyl-3-hydroxy-pentadecanoyl-ACP + NADP+ in the cytosol. 14-methyl-3-oxo-pentadecanoyl-ACPNADP+ oxidoreductase (EC 1.1.1.100), encoded by WU7_RS15420.
- 14-methyl-trans-pentadec-2-enoyl-ACP + H+ + NADH => 14-methyl-pentadecanoyl-ACP + NAD+ in the cytosol. 14-methyl-trans-pentadec-2-enoyl-ACPNAD+ oxidoreductase (A-specific) (EC 1.3.1.9), encoded by WU7_RS04945.
- 4-methyl-trans-pent-2-enoyl-ACP + H+ + NADH => 4-methyl-pentanoyl-ACP + NAD+ in the cytosol. 4-methyl-trans-pent-2-enoyl-ACPNAD+ oxidoreductase (A-specific) (EC 1.3.1.9), encoded by WU7_RS04945.
- 4-methyl-pentanoyl-ACP + H+ + Malonyl-[acyl-carrier protein] => 6-methyl-3-oxo-heptanoyl-ACP + acyl carrier protein + CO2 in the cytosol. 4-methyl-pentanoyl-ACPmalonyl-[acyl-carrier-protein] C-acyltransferase (decarboxylating) (EC 2.3.1.41), encoded by WU7_RS15440 and (WU7_RS15415 or WU7_RS04950).
- 6-methyl-3-oxo-heptanoyl-ACP + H+ + NADPH <=> 6-methyl-3-hydroxy-heptanoyl-ACP + NADP+ in the cytosol. 6-methyl-3-oxo-heptanoyl-ACPNADP+ oxidoreductase (EC 1.1.1.100), encoded by WU7_RS15420.
- 6-methyl-trans-hept-2-enoyl-ACP + H+ + NADH => 6-methyl-heptanoyl-ACP + NAD+ in the cytosol. 6-methyl-trans-hept-2-enoyl-ACPNAD+ oxidoreductase (A-specific) (EC 1.3.1.9), encoded by WU7_RS04945.
- 6-methyl-heptanoyl-ACP + H+ + Malonyl-[acyl-carrier protein] => 8-methyl-3-oxo-nonanoyl-ACP + acyl carrier protein + CO2 in the cytosol. 6-methyl-heptanoyl-ACPmalonyl-[acyl-carrier-protein] C-acyltransferase (decarboxylating) (EC 2.3.1.41), encoded by (WU7_RS04950 or WU7_RS15415) and WU7_RS15440.
- 8-methyl-3-oxo-nonanoyl-ACP + H+ + NADPH <=> 8-methyl-3-hydroxy-nonanoyl-ACP + NADP+ in the cytosol. 8-methyl-3-oxo-nonanoyl-ACPNADP+ oxidoreductase (EC 1.1.1.100), encoded by WU7_RS15420.
- 8-methyl-trans-non-2-enoyl-ACP + H+ + NADH => 8-methyl-nonanoyl-ACP + NAD+ in the cytosol. 8-methyl-trans-non-2-enoyl-ACPNAD+ oxidoreductase (A-specific) (EC 1.3.1.9), encoded by WU7_RS04945.
- 8-methyl-nonanoyl-ACP + H+ + Malonyl-[acyl-carrier protein] => 10-methyl-3-oxo-undecanoyl-ACP + acyl carrier protein + CO2 in the cytosol. 8-methyl-nonanoyl-ACPmalonyl-[acyl-carrier-protein] C-acyltransferase (decarboxylating) (EC 2.3.1.41), encoded by (WU7_RS15415 or WU7_RS04950) and WU7_RS15440.
- 10-methyl-3-oxo-undecanoyl-ACP + H+ + NADPH <=> 10-methyl-3-hydroxy-undecanoyl-ACP + NADP+ in the cytosol. 10-methyl-3-oxo-undecanoyl-ACPNADP+ oxidoreductase (EC 1.1.1.100), encoded by WU7_RS15420.
- ATP + CoA + tetradecanoate (n-C14:0) => AMP + Diphosphate + Tetradecanoyl-CoA (n-C14:0CoA) in the cytosol. Fatty-Acid- Coenzyme A Ligase (Tetradecanoate) (EC 6.2.1.3), encoded by WU7_RS05485.
- ATP + CoA + Hexadecanoate (n-C16:0) => AMP + Palmitoyl-CoA (n-C16:0CoA) + Diphosphate in the cytosol. C160 Fatty Acid Activation (EC 6.2.1.3), encoded by WU7_RS05485.
- ATP + CoA + Hexadecenoate (n-C16:1) <=> AMP + Hexadecenoyl-CoA (n-C16:1CoA) + Diphosphate in the cytosol. Fatty-Acid- Coenzyme A Ligase (Hexadecenoate), encoded by WU7_RS05485.
- ATP + CoA + octadecanoate (n-C18:0) => AMP + Diphosphate + Stearoyl-CoA (n-C18:0CoA) in the cytosol. C180 Fatty Acid Activation (EC 6.2.1.3), encoded by WU7_RS05485.
- ATP + CoA + octadecenoate (n-C18:1) => AMP + Octadecenoyl-CoA (n-C18:1CoA) + Diphosphate in the cytosol. C181 Fatty Acid Activation (EC 6.2.1.3), encoded by WU7_RS05485.
- ATP + CoA + Fatty acid (Anteiso-C15:0) <=> fa4coa,Anteiso-C15:0 CoA Anteisopentadecanoyl-CoA + AMP + Diphosphate in the cytosol. fatty-acid--CoA ligase (ANTEISO15) (EC 6.2.1.3), encoded by WU7_RS05485.
- ATP + CoA + Fatty acid (Anteiso-C17:0) <=> fa12coa,Anteiso-C17:0 CoA Anteisoheptadecanoyl-CoA + AMP + Diphosphate in the cytosol. fatty-acid--CoA ligase (ANTEISO17) (EC 6.2.1.3), encoded by WU7_RS05485.
- ATP + CoA + Fatty acid (Iso-C14:0) <=> AMP + fa1coa,Iso-C14:0 CoA Isotetradecanoyl-CoA + Diphosphate in the cytosol. fatty-acid--CoA ligase (ISO14) (EC 6.2.1.3), encoded by WU7_RS05485.
- ATP + CoA + Fatty acid (Iso-C15:0) <=> AMP + fa3coa,Iso-C15:0 CoA Isopentadecanoyl-CoA + Diphosphate in the cytosol. fatty-acid--CoA ligase (ISO15) (EC 6.2.1.3), encoded by WU7_RS05485.
- ATP + CoA + Fatty acid (iso-C16:0) <=> AMP + fa6coa,Iso-C16:0 CoA Isohexadecanoyl-CoA + Diphosphate in the cytosol. fatty-acid--CoA ligase (ISO16) (EC 6.2.1.3), encoded by WU7_RS05485.
- ATP + CoA + Fatty acid (Iso-C17:0) <=> AMP + fa11coa, Iso-C17:0 CoA Isoheptadecanoyl-CoA + Diphosphate in the cytosol. fatty-acid--CoA ligase (ISO17) (EC 6.2.1.3), encoded by WU7_RS05485.
- Acetyl-ACP + H+ + Malonyl-[acyl-carrier protein] => acyl carrier protein + Acetoacetyl-ACP + CO2 in the cytosol. beta-ketoacyl-ACP synthase (EC 2.3.1.41), encoded by WU7_RS15440 and (WU7_RS04950 or WU7_RS15415).
- Acetoacetyl-ACP + H+ + NADPH <=> (3R)-3-Hydroxyacyl-[acyl-carrier protein] + NADP+ in the cytosol. 3-oxoacyl-[acyl-carrier-protein] reductase (n-C4:0) (EC 1.1.1.100), encoded by WU7_RS15420.
- (3R)-3-Hydroxyacyl-[acyl-carrier protein] => But-2-enoyl-[acyl-carrier protein] + H2O in the cytosol. 3-hydroxyacyl-[acyl-carrier-protein] dehydratase (n-C4:0) (EC 4.2.1.59), no gene assigned.
- But-2-enoyl-[acyl-carrier protein] + H+ + NADH => Butyryl-ACP (n-C4:0ACP) + NAD+ in the cytosol. enoyl-[acyl-carrier-protein] reductase (NADH) (n-C4:0) (EC 1.3.1.9), encoded by WU7_RS04945.
- Butyryl-ACP (n-C4:0ACP) + H+ + Malonyl-[acyl-carrier protein] => 3-Oxohexanoyl-[acyl-carrier protein] + acyl carrier protein + CO2 in the cytosol. 3-oxoacyl-[acyl-carrier-protein] synthase (n-C6:0) (EC 2.3.1.41), encoded by WU7_RS15440 and (WU7_RS15415 or WU7_RS04950).
- 3-Oxohexanoyl-[acyl-carrier protein] + H+ + NADPH <=> (R)-3-Hydroxyhexanoyl-[acyl-carrier protein] + NADP+ in the cytosol. 3-oxoacyl-[acyl-carrier-protein] reductase (n-C6:0) (EC 1.1.1.100), encoded by WU7_RS15420.
- (R)-3-Hydroxyhexanoyl-[acyl-carrier protein] => H2O + trans-Hex-2-enoyl-[acyl-carrier protein] in the cytosol. 3-hydroxyacyl-[acyl-carrier-protein] dehydratase (n-C6:0) (EC 4.2.1.59), no gene assigned.
- H+ + NADH + trans-Hex-2-enoyl-[acyl-carrier protein] => Hexanoyl-ACP (n-C6:0ACP) + NAD+ in the cytosol. enoyl-[acyl-carrier-protein] reductase (NADH) (n-C6:0) (EC 1.3.1.9), encoded by WU7_RS04945.
- H+ + Hexanoyl-ACP (n-C6:0ACP) + Malonyl-[acyl-carrier protein] => 3-Oxooctanoyl-[acyl-carrier protein] + acyl carrier protein + CO2 in the cytosol. 3-oxoacyl-[acyl-carrier-protein] synthase (n-C8:0) (EC 2.3.1.41), encoded by (WU7_RS04950 or WU7_RS15415) and WU7_RS15440.
- 3-Oxooctanoyl-[acyl-carrier protein] + H+ + NADPH <=> (R)-3-Hydroxyoctanoyl-[acyl-carrier protein] + NADP+ in the cytosol. 3-oxoacyl-[acyl-carrier-protein] reductase (n-C8:0) (EC 1.1.1.100), encoded by WU7_RS15420.
- (R)-3-Hydroxyoctanoyl-[acyl-carrier protein] => H2O + trans-Oct-2-enoyl-[acyl-carrier protein] in the cytosol. 3-hydroxyacyl-[acyl-carrier-protein] dehydratase (n-C8:0) (EC 4.2.1.59), no gene assigned.
- H+ + NADH + trans-Oct-2-enoyl-[acyl-carrier protein] => NAD+ + Octanoyl-ACP (n-C8:0ACP) in the cytosol. enoyl-[acyl-carrier-protein] reductase (NADH) (n-C8:0) (EC 1.3.1.9), encoded by WU7_RS04945.
- H+ + Malonyl-[acyl-carrier protein] + Octanoyl-ACP (n-C8:0ACP) => 3-Oxodecanoyl-[acyl-carrier protein] + acyl carrier protein + CO2 in the cytosol. 3-oxoacyl-[acyl-carrier-protein] synthase (n-C10:0) (EC 2.3.1.41), encoded by (WU7_RS04950 or WU7_RS15415) and WU7_RS15440.
- 3-Oxodecanoyl-[acyl-carrier protein] + H+ + NADPH <=> (R)-3-Hydroxydecanoyl-[acyl-carrier protein] + NADP+ in the cytosol. 3-oxoacyl-[acyl-carrier-protein] reductase (n-C10:0) (EC 1.1.1.100), encoded by WU7_RS15420.
- (R)-3-Hydroxydecanoyl-[acyl-carrier protein] => H2O + trans-Dec-2-enoyl-[acyl-carrier protein] in the cytosol. 3-hydroxyacyl-[acyl-carrier-protein] dehydratase (n-C10:0) (EC 4.2.1.59), no gene assigned.
- H+ + NADH + trans-Dec-2-enoyl-[acyl-carrier protein] => Decanoyl-ACP (n-C10:0ACP) + NAD+ in the cytosol. enoyl-[acyl-carrier-protein] reductase (NADH) (n-C10:0) (EC 1.3.1.9), encoded by WU7_RS04945.
- Decanoyl-ACP (n-C10:0ACP) + H+ + Malonyl-[acyl-carrier protein] => 3-Oxododecanoyl-[acyl-carrier protein] + acyl carrier protein + CO2 in the cytosol. 3-oxoacyl-[acyl-carrier-protein] synthase (n-C12:0) (EC 2.3.1.41), encoded by WU7_RS15440 and (WU7_RS04950 or WU7_RS15415).
- 3-Oxododecanoyl-[acyl-carrier protein] + H+ + NADPH <=> (R)-3-Hydroxydodecanoyl-[acyl-carrier protein] + NADP+ in the cytosol. 3-oxoacyl-[acyl-carrier-protein] reductase (n-C12:0) (EC 1.1.1.100), encoded by WU7_RS15420.
- (R)-3-Hydroxydodecanoyl-[acyl-carrier protein] => H2O + trans-Dodec-2-enoyl-[acyl-carrier protein] in the cytosol. 3-hydroxyacyl-[acyl-carrier-protein] dehydratase (n-C12:0) (EC 4.2.1.59), no gene assigned.
- H+ + NADH + trans-Dodec-2-enoyl-[acyl-carrier protein] => Dodecanoyl-ACP (n-C12:0ACP) + NAD+ in the cytosol. enoyl-[acyl-carrier-protein] reductase (NADH) (n-C12:0) (EC 1.3.1.9), encoded by WU7_RS04945.
- Dodecanoyl-ACP (n-C12:0ACP) + H+ + Malonyl-[acyl-carrier protein] => 3-Oxotetradecanoyl-[acyl-carrier protein] + acyl carrier protein + CO2 in the cytosol. 3-oxoacyl-[acyl-carrier-protein] synthase (n-C14:0) (EC 2.3.1.41), encoded by WU7_RS15440 and (WU7_RS04950 or WU7_RS15415).
- 3-Oxotetradecanoyl-[acyl-carrier protein] + H+ + NADPH <=> (R)-3-Hydroxytetradecanoyl-[acyl-carrier protein] + NADP+ in the cytosol. 3-oxoacyl-[acyl-carrier-protein] reductase (n-C14:0) (EC 1.1.1.100), encoded by WU7_RS15420.
- (R)-3-Hydroxytetradecanoyl-[acyl-carrier protein] => H2O + trans-Tetradec-2-enoyl-[acyl-carrier protein] in the cytosol. 3-hydroxyacyl-[acyl-carrier-protein] dehydratase (n-C14:0) (EC 4.2.1.59), no gene assigned.
- H+ + NADH + trans-Tetradec-2-enoyl-[acyl-carrier protein] => Myristoyl-ACP (n-C14:0ACP) + NAD+ in the cytosol. enoyl-[acyl-carrier-protein] reductase (NADH) (n-C14:0) (EC 1.3.1.9), encoded by WU7_RS04945.
- H+ + Malonyl-[acyl-carrier protein] + Myristoyl-ACP (n-C14:0ACP) => 3-Oxohexadecanoyl-[acyl-carrier protein] + acyl carrier protein + CO2 in the cytosol. 3-oxoacyl-[acyl-carrier-protein] synthase (n-C16:0) (EC 2.3.1.41), encoded by WU7_RS15440 and (WU7_RS15415 or WU7_RS04950).
- 3-Oxohexadecanoyl-[acyl-carrier protein] + H+ + NADPH <=> R-3-hydroxypalmitoyl-[acyl-carrier protein] + NADP+ in the cytosol. 3-oxoacyl-[acyl-carrier-protein] reductase (n-C16:0) (EC 1.1.1.100), encoded by WU7_RS15420.
- R-3-hydroxypalmitoyl-[acyl-carrier protein] => H2O + trans-Hexadec-2-enoyl-[acyl-carrier protein] in the cytosol. 3-hydroxyacyl-[acyl-carrier-protein] dehydratase (n-C16:0) (EC 4.2.1.59), no gene assigned.
- H+ + NADH + trans-Hexadec-2-enoyl-[acyl-carrier protein] => NAD+ + Palmitoyl-ACP (n-C16:0ACP) in the cytosol. enoyl-[acyl-carrier-protein] reductase (NADH) (n-C16:0) (EC 1.3.1.9), encoded by WU7_RS04945.
- H+ + Malonyl-[acyl-carrier protein] + Palmitoyl-ACP (n-C16:0ACP) => 3-Oxooctadecanoyl-[acyl-carrier protein] + acyl carrier protein + CO2 in the cytosol. 3-oxoacyl-[acyl-carrier-protein] synthase (n-C18:0) (EC 2.3.1.41), encoded by (WU7_RS04950 or WU7_RS15415) and WU7_RS15440.
- 3-Oxooctadecanoyl-[acyl-carrier protein] + H+ + NADPH <=> (R)-3-Hydroxyoctadecanoyl-[acyl-carrier protein] + NADP+ in the cytosol. 3-oxoacyl-[acyl-carrier-protein] reductase (n-C18:0) (EC 1.1.1.100), encoded by WU7_RS15420.
- (R)-3-Hydroxyoctadecanoyl-[acyl-carrier protein] => H2O + trans-octadec-2-enoyl-[acyl-carrier protein] in the cytosol. 3-hydroxyacyl-[acyl-carrier-protein] dehydratase (n-C18:0) (EC 4.2.1.59), no gene assigned.
- H+ + NADH + trans-octadec-2-enoyl-[acyl-carrier protein] => NAD+ + Octadecanoyl-ACP (n-C18:0ACP) in the cytosol. enoyl-[acyl-carrier-protein] reductase (NADH) (n-C18:0) (EC 1.3.1.9), encoded by WU7_RS04945.

Subsystem: Fatty acid synthesis